# Metabolic pathways - Crotalus tigris (Tiger rattlesnake) (part 14 of 14)
KEGG pathway ctig01100
Organism: Crotalus tigris (Tiger rattlesnake) (Eukaryotes > Animals > Reptiles > Squamata)
Genes are placed on KEGG's reference pathway by orthology. The organism may not use every step.

[Further reactions]
* 1-(1-Alkenyl)-sn-glycero-3-phosphoethanolamine <=> O-1-Alk-1-enyl-2-acyl-sn-glycero-3-phosphoethanolamine. O-1-Alk-1-enyl-2-acyl-sn-glycero-3-phosphoethanolamine + H2O <=> 1-(1-Alkenyl)-sn-glycero-3-phosphoethanolamine + Carboxylate (R07379, EC 3.1.1.4). Catalysed by secretory phospholipase A2: 120300813, 120300850, PLA2G1B, PLA2G3, PLA2G12A, 120312970, PLA2G10, 120319014, 120319091, 120319094, 120319095, 120319096, PLA2G12B; phospholipase B1, membrane-associated: PLB1; cytosolic phospholipase A2: 120299281, 120299849, 120299909, 120300015, 120300108, 120300167, 120304206, 120304253, 120304281, PLA2G4A, 120314609, 120315062, 120320004; HRAS-like suppressor 3: 120312559, 120317044, 120317196.
* 1-(1-Alkenyl)-sn-glycero-3-phosphoethanolamine <=> 1-(1-Alkenyl)-sn-glycerol. 1-(1-Alkenyl)-sn-glycero-3-phosphoethanolamine + H2O <=> 1-(1-Alkenyl)-sn-glycerol + Ethanolamine phosphate (R07380, EC 3.1.4.-). Catalysed by ectonucleotide pyrophosphatase/phosphodiesterase family member 6: ENPP6 (120302423).
* 1-(1-Alkenyl)-sn-glycero-3-phosphoethanolamine <=> 1-(1-Alkenyl)-sn-glycero-3-phosphate. 1-(1-Alkenyl)-sn-glycero-3-phosphoethanolamine + H2O <=> 1-(1-Alkenyl)-sn-glycero-3-phosphate + Ethanolamine (R07388, EC 3.1.4.39). Catalysed by ectonucleotide pyrophosphatase/phosphodiesterase family member 2: ENPP2 (120317960); lysophospholipase D: GDPD3 (120302300), GDPD1 (120319567).
* 4-Fluoromuconolactone <=> 2-Maleylacetate. 4-Fluoromuconolactone + H2O <=> 2-Maleylacetate + Hydrofluoric acid (R08121, EC 3.1.1.45). Catalysed by carboxymethylenebutenolidase: CMBL, 120301750, 120316656.
* 9-cis-Retinol <=> 9-cis-Retinal. 9-cis-Retinol + NAD+ <=> 9-cis-Retinal + NADH + H+ (R08382, EC 1.1.1.315). Catalysed by 11-cis-retinol dehydrogenase / 3alpha-hydroxysteroid dehydrogenase: RDH5.
* 9-cis-Retinal <=> 9-cis-Retinoic acid. 9-cis-Retinal + Oxygen + H2O <=> 9-cis-Retinoic acid + Hydrogen peroxide (R08384, EC 1.2.3.1). Catalysed by aldehyde oxidase: AOX1.
* 9-cis-Retinal <=> 9-cis-Retinoic acid. 9-cis-Retinal + NAD+ + H2O <=> 9-cis-Retinoic acid + NADH + H+ (R08385, EC 1.2.1.36). Catalysed by retinal dehydrogenase: ALDH1A2, ALDH1A3, ALDH1A1.
* 9-cis-Retinol <=> 9-cis-Retinal. 9-cis-Retinol + NADP+ <=> 9-cis-Retinal + NADPH + H+ (R08383, EC 1.1.1.-). Catalysed by dehydrogenase/reductase SDR family member 4: 120305788; retinol dehydrogenase 12: 120300616.
* Allopregnanolone <=> 5alpha-Pregnane-3alpha,17alpha-diol-20-one. Allopregnanolone + [Reduced NADPH---hemoprotein reductase] + Oxygen <=> 5alpha-Pregnane-3alpha,17alpha-diol-20-one + [Oxidized NADPH---hemoprotein reductase] + H2O (R13213, EC 1.14.14.19). Catalysed by steroid 17alpha-monooxygenase / 17alpha-hydroxyprogesterone deacetylase: 120316288.
* N-Acetyl-D-galactosamine <=> N-Acetyl-alpha-D-galactosamine 1-phosphate. N-Acetyl-D-galactosamine + ATP <=> N-Acetyl-alpha-D-galactosamine 1-phosphate + ADP (R08967, EC 2.7.1.157). Catalysed by N-acetylgalactosamine kinase: GALK2 (120315066).
* Links Long-chain acyl-CoA and CoA. Long-chain acyl-CoA + H2O <=> Long-chain fatty acid + CoA (R09450, EC 3.1.2.2). Catalysed by acyl-coenzyme A thioesterase 1/2/4: 120299269, 120302447, 120302498; acyl-coenzyme A thioesterase THEM4: 120316966, 120316967; acyl-coenzyme A thioesterase 7: ACOT7; acyl-coenzyme A thioesterase MBLAC2: MBLAC2 (120310075).
* FADH2 <=> FAD. FAD + NADPH + H+ <=> FADH2 + NADP+ (R09520, EC 1.5.1.30). Catalysed by biliverdin reductase / flavin reductase: BLVRB.
* Phosphatidylinositol-3,4,5-trisphosphate <=> 1-Phosphatidyl-1D-myo-inositol 3,4-bisphosphate. Phosphatidylinositol-3,4,5-trisphosphate + H2O <=> 1-Phosphatidyl-1D-myo-inositol 3,4-bisphosphate + Orthophosphate (R09827, EC 3.1.3.36, 3.1.3.86). Catalysed by inositol polyphosphate 5-phosphatase INPP5B/F: OCRL; phosphatidylinositol-3,4,5-trisphosphate 5-phosphatase 1: INPP5D (120309657); phosphatidylinositol-3,4,5-trisphosphate 5-phosphatase 2: INPPL1 (120320214); inositol polyphosphate 5-phosphatase INPP5E: INPP5E; synaptojanin: SYNJ1, SYNJ2.
* Leukotriene C4 <=> Leukotriene D4. Leukotriene C4 + H2O <=> Leukotriene D4 + L-Glutamate (R09875, EC 3.4.19.14). Catalysed by gamma-glutamyltranspeptidase / glutathione hydrolase / leukotriene-C4 hydrolase: GGT5, GGT1.
* 2,3-Epoxymenaquinone <=> Menaquinol. 2,3-Epoxymenaquinone + Gla protein + H2O <=> Menaquinol + Gla protein precursor + CO2 + Oxygen (R09991, EC 4.1.1.90). Catalysed by vitamin K-dependent gamma-carboxylase: 120299414, 120320110.
* 2,3-Epoxymenaquinone <=> Menaquinone. 2,3-Epoxymenaquinone + Dithiothreitol <=> Menaquinone + Oxidized dithiothreitol + H2O (R09992, EC 1.17.4.4). Catalysed by vitamin-K-epoxide reductase (warfarin-sensitive): VKORC1, VKORC1L1.
* Linamarin <=> Acetone cyanohydrin. Linamarin + H2O <=> Acetone cyanohydrin + beta-D-Glucose (R10040, EC 3.2.1.21). Catalysed by beta-glucosidase: 120312526; beta-glucosidase: LCTL.
* N-Acetylaspartylglutamylglutamate <=> N-Acetylaspartylglutamate. N-Acetylaspartylglutamylglutamate + H2O <=> N-Acetylaspartylglutamate + L-Glutamate (R10688, EC 3.4.17.21). Catalysed by glutamate carboxypeptidase II (folate hydrolase 1): 120312431.
* N-Acetylaspartylglutamate <=> N-Acetyl-L-aspartate. ATP + N-Acetyl-L-aspartate + L-Glutamate <=> ADP + Orthophosphate + N-Acetylaspartylglutamate (R10678, EC 6.3.2.41). Catalysed by beta-citrylglutamate/N-acetylaspartylglutamate synthase: RIMKLB.
* N-Acetylaspartylglutamate <=> N-Acetyl-L-aspartate. N-Acetylaspartylglutamate + H2O <=> N-Acetyl-L-aspartate + L-Glutamate (R10687, EC 3.4.17.21). Catalysed by glutamate carboxypeptidase II (folate hydrolase 1): 120312431.
* Very-long-chain (3R)-3-hydroxyacyl-CoA <=> Very-long-chain 3-oxoacyl-CoA. Very-long-chain (3R)-3-hydroxyacyl-CoA + NADP+ <=> Very-long-chain 3-oxoacyl-CoA + NADPH + H+ (R10826, EC 1.1.1.330). Catalysed by 17beta-estradiol 17-dehydrogenase / very-long-chain 3-oxoacyl-CoA reductase: HSD17B12.
* Very-long-chain (3R)-3-hydroxyacyl-CoA <=> Very-long-chain trans-2,3-dehydroacyl-CoA. Very-long-chain (3R)-3-hydroxyacyl-CoA <=> Very-long-chain trans-2,3-dehydroacyl-CoA + H2O (R10827, EC 4.2.1.134). Catalysed by very-long-chain (3R)-3-hydroxyacyl-CoA dehydratase: HACD1 (120302668), HACD2 (120311906), HACD4 (120314212), HACD3 (120316493), 120317502.
* 1-Phosphatidyl-1D-myo-inositol 3,5-bisphosphate <=> 1-Phosphatidyl-1D-myo-inositol 5-phosphate. 1-Phosphatidyl-1D-myo-inositol 3,5-bisphosphate + H2O <=> 1-Phosphatidyl-1D-myo-inositol 5-phosphate + Orthophosphate (R10928, EC 3.1.3.95). Catalysed by myotubularin: MTM1; myotubularin-related protein 1/2: MTMR2 (120310556), MTMR1 (120313137); myotubularin-related protein 3/4: MTMR3 (120303175), MTMR4 (120309236); myotubularin-related protein 6/7/8: MTMR7 (120310697), MTMR6 (120313912), 120314128, MTMR8 (120314162); myotubularin-related protein 14: MTMR14 (120313341).
* 1-Phosphatidyl-1D-myo-inositol 5-phosphate <=> 1-Phosphatidyl-D-myo-inositol 4,5-bisphosphate. ATP + 1-Phosphatidyl-1D-myo-inositol 5-phosphate <=> ADP + 1-Phosphatidyl-D-myo-inositol 4,5-bisphosphate (R05803, EC 2.7.1.149). Catalysed by 1-phosphatidylinositol-5-phosphate 4-kinase: 120297985, PIP4K2A (120302616), PIP4K2C (120319362), 120319656.
* (S)-2-Aminobutanoate <=> 2-Oxobutanoate. (S)-2-Aminobutanoate + 2-Oxoglutarate <=> 2-Oxobutanoate + L-Glutamate (R10991, EC 2.6.1.42). Catalysed by branched-chain amino acid aminotransferase: BCAT1, BCAT2.
* (S)-2-Aminobutanoate <=> 2-Oxobutanoate. L-Alanine + 2-Oxobutanoate <=> Pyruvate + (S)-2-Aminobutanoate (R10992, EC 2.6.1.44). Catalysed by alanine-glyoxylate transaminase / (R)-3-amino-2-methylpropionate-pyruvate transaminase: AGXT2.
* (S)-2-Aminobutanoate <=> gamma-L-Glutamyl-L-2-aminobutyrate. ATP + L-Glutamate + (S)-2-Aminobutanoate <=> ADP + Orthophosphate + gamma-L-Glutamyl-L-2-aminobutyrate (R10993, EC 6.3.2.2). Catalysed by glutamate---cysteine ligase catalytic subunit: GCLC; glutamate---cysteine ligase regulatory subunit: GCLM.
* gamma-L-Glutamyl-L-2-aminobutyrate <=> Ophthalmate. ATP + gamma-L-Glutamyl-L-2-aminobutyrate + Glycine <=> ADP + Orthophosphate + Ophthalmate (R10994, EC 6.3.2.3). Catalysed by glutathione synthase: GSS.
* 1-Phosphatidyl-1D-myo-inositol 3,5-bisphosphate <=> 1-Phosphatidyl-1D-myo-inositol 3-phosphate. 1-Phosphatidyl-1D-myo-inositol 3,5-bisphosphate + H2O <=> 1-Phosphatidyl-1D-myo-inositol 3-phosphate + Orthophosphate (R12124, EC 3.1.3.-). Catalysed by phosphatidylinositol 3,5-bisphosphate 5-phosphatase: FIG4 (120311545).
* Polyprenol <=> Dolichol. Dolichol + NADP+ <=> Polyprenol + NADPH + H+ (R12299, EC 1.3.1.94). Catalysed by 3-oxo-5-alpha-steroid 4-dehydrogenase 3 / polyprenol reductase: SRD5A3.
* Dolichol <=> Dolichyl phosphate. CTP + Dolichol <=> CDP + Dolichyl phosphate (R01018, EC 2.7.1.108). Catalysed by dolichol kinase: DOLK (120308684).
* Dolichal <=> ditrans,polycis-Polyprenal. Dolichal + NADP+ <=> ditrans,polycis-Polyprenal + NADPH + H+ (R13444, EC 1.3.1.94). Catalysed by 3-oxo-5-alpha-steroid 4-dehydrogenase 3 / polyprenol reductase: SRD5A3.
* C22972 <=> C22966 + Hexadecanoic acid. C22972 + H2O <=> C22966 + Hexadecanoic acid (R12687, EC 3.-.-.-). Catalysed by GPI inositol-deacylase: PGAP1.
* C22966 <=> C22967. C22966 + H2O <=> C22967 + Unsaturated fatty acid (R13395, EC 3.1.1.-). Catalysed by post-GPI attachment to proteins factor 3: PGAP3.
* Daidzin <=> Daidzein. Daidzin + H2O <=> Daidzein + beta-D-Glucose (R13051, EC 3.2.1.21). Catalysed by beta-glucosidase: 120312526; beta-glucosidase: LCTL.
* Sialyl-3-paragloboside <=> IV4GalNAcb-SPG ganglioside. Sialyl-3-paragloboside + UDP-N-acetyl-D-galactosamine <=> IV4GalNAcb-SPG ganglioside + UDP (R13169, EC 2.4.1.165). Catalysed by beta-1,4-N-acetylgalactosaminyltransferase 2: B4GALNT2 (120303475).
* 5alpha-Pregnane-3,20-dione <=> 5alpha-Pregnan-17alpha-ol-3,20-dione. 5alpha-Pregnane-3,20-dione + [Reduced NADPH---hemoprotein reductase] + Oxygen <=> 5alpha-Pregnan-17alpha-ol-3,20-dione + [Oxidized NADPH---hemoprotein reductase] + H2O (R13212, EC 1.14.14.19). Catalysed by steroid 17alpha-monooxygenase / 17alpha-hydroxyprogesterone deacetylase: 120316288.
* (GlcN)1 (Man)3 (EtN)2 (P)2 (protein)1 (Ino-P)1 <=> (GalNAc)1 (GlcN)1 (Man)3 (EtN)2 (P)2 (protein)1 (Ino-P)1. UDP-N-acetyl-D-galactosamine + G13046 <=> UDP + G13350 (R13390). Catalysed by post-GPI attachment to proteins factor 4: PGAP4 (120298419).
* (GalNAc)1 (GlcN)1 (Man)3 (EtN)2 (P)2 (protein)1 (Ino-P)1 <=> (Gal)1 (GalNAc)1 (GlcN)1 (Man)3 (EtN)2 (P)2 (protein)1 (Ino-P)1. UDP-D-galactose + G13350 <=> UDP + G13351 (R13391, EC 2.4.1.62). Catalysed by ganglioside galactosyltransferase: 120318402, 120318403.
* 21-Deoxycortisol <=> 11beta-Hydroxyandrost-4-ene-3,17-dione. 21-Deoxycortisol + [Reduced NADPH---hemoprotein reductase] + Oxygen <=> 11beta-Hydroxyandrost-4-ene-3,17-dione + Acetate + [Oxidized NADPH---hemoprotein reductase] + H2O (R13460, EC 1.14.14.32). Catalysed by steroid 17alpha-monooxygenase / 17alpha-hydroxyprogesterone deacetylase: 120316288.
* Acyl-[acyl-carrier protein] + Malonyl-[acyl-carrier protein] <=> 3-Oxoacyl-[acyl-carrier protein] + CO2 + Acyl-carrier protein (R02768, EC 2.3.1.179). Catalysed by 3-oxoacyl-[acyl-carrier-protein] synthase II: OXSM.

[Other genes on the map]
* 120312147: cytochrome b-c1 complex subunit Rieske, mitochondrial [K00411; EC 7.1.1.8]
* 120317796: ubiquinol-cytochrome c reductase cytochrome c1 subunit [K00413]
* 120308910: cytochrome b-c1 complex subunit 1, mitochondrial [K00414]
* 120315769: cytochrome b-c1 complex subunit 2, mitochondrial [K00415]
* 120297313: ubiquinol-cytochrome c reductase subunit 6 [K00416]
* 120301499: ubiquinol-cytochrome c reductase subunit 7 [K00417]
* 120317168: ubiquinol-cytochrome c reductase subunit 8 [K00418]
* 120303181: ubiquinol-cytochrome c reductase subunit 9 [K00419]
* SCD (120308923): acyl-CoA desaturase [K00507; EC 1.14.19.1]
* SCD5 (120311412): stearoyl-CoA desaturase 5 [K00507; EC 1.14.19.1]
* 120300837: galactosylgalactosylxylosylprotein 3-beta-glucuronosyltransferase 1-like isoform X1 [K00735; EC 2.4.1.135]
* 120302127: galactosylgalactosylxylosylprotein 3-beta-glucuronosyltransferase 1-like isoform X1 [K00735; EC 2.4.1.135]
* B3GAT1 (120314863): galactosylgalactosylxylosylprotein 3-beta-glucuronosyltransferase 1 isoform X1 [K00735; EC 2.4.1.135]
* ST6GAL2 (120301043): beta-galactoside alpha-2,6-sialyltransferase 2 isoform X1 [K00779; EC 2.4.3.1]
* ATP4A (120300069): potassium-transporting ATPase alpha chain 1 [K01542; EC 7.2.2.19]
* ATP4B (120310589): potassium-transporting ATPase subunit beta [K01543; EC 7.2.2.19]
* ATP12A (120319550): potassium-transporting ATPase alpha chain 2 [K01544; EC 7.2.2.19]
* GLCE (120320136): D-glucuronyl C5-epimerase [K01793; EC 5.1.3.17]
* ATP5PB (120316130): F-type H+-transporting ATPase subunit b [K02127]
* ATP5MC1 (120303519): F-type H+-transporting ATPase subunit c [K02128]
* ATP5MC3 (120306309): F-type H+-transporting ATPase subunit c [K02128]
* ATP5MC2 (120309985): F-type H+-transporting ATPase subunit c [K02128]
* ATP5ME (120315412): F-type H+-transporting ATPase subunit e [K02129]
* ATP5MF (120315707): F-type H+-transporting ATPase subunit f [K02130]
* ATP5PF (120314550): F-type H+-transporting ATPase subunit 6 [K02131]
* ATP5F1A (120306042): F-type H+-transporting ATPase subunit alpha [K02132]
* ATP5F1B (120305455): ATP synthase subunit beta, mitochondrial [K02133; EC 7.1.2.2]
* ATP5F1D (120297061): F-type H+-transporting ATPase subunit delta [K02134]
* ATP5F1E (120317710): F-type H+-transporting ATPase subunit epsilon [K02135]
* ATP5F1C (120320079): F-type H+-transporting ATPase subunit gamma [K02136]
* ATP5PO (120296785): F-type H+-transporting ATPase subunit O [K02137]
* ATP5PD (120307778): F-type H+-transporting ATPase subunit d [K02138]
* ATP5MG (120307249): F-type H+-transporting ATPase subunit g [K02140]
* ATP6V1H (120311647): V-type H+-transporting ATPase subunit H [K02144]
* 120315511: V-type proton ATPase catalytic subunit A-like isoform X1 [K02145; EC 7.1.2.2]
* ATP6V1A (120318704): V-type proton ATPase catalytic subunit A [K02145; EC 7.1.2.2]
* ATP6V0D2 (120308858): V-type H+-transporting ATPase subunit d [K02146]
* ATP6V0D1 (120312623): V-type H+-transporting ATPase subunit d [K02146]
* ATP6V1B1 (120303923): V-type H+-transporting ATPase subunit B [K02147]
* ATP6V1B2 (120313959): V-type H+-transporting ATPase subunit B [K02147]
* ATP6V1C1 (120301534): V-type H+-transporting ATPase subunit C [K02148]
* ATP6V1C2 (120302853): V-type H+-transporting ATPase subunit C [K02148]
* ATP6V1D (120300620): V-type H+-transporting ATPase subunit D [K02149]
* ATP6V1E1 (120317401): V-type H+-transporting ATPase subunit E [K02150]
* ATP6V1F (120308965): V-type H+-transporting ATPase subunit F [K02151]
* 120319333: V-type H+-transporting ATPase subunit F [K02151]
* ATP6V1G3 (120301864): V-type H+-transporting ATPase subunit G [K02152]
* ATP6V1G2 (120309281): V-type H+-transporting ATPase subunit G [K02152]
* ATP6V1G1 (120311445): V-type H+-transporting ATPase subunit G [K02152]
* ATP6V0E1 (120312000): V-type H+-transporting ATPase subunit e [K02153]
* 120314193: V-type H+-transporting ATPase subunit e [K02153]
* TCIRG1 (120306938): V-type H+-transporting ATPase subunit a [K02154]
* ATP6V0A1 (120309716): V-type H+-transporting ATPase subunit a [K02154]
* ATP6V0A4 (120316553): V-type H+-transporting ATPase subunit a [K02154]
* ATP6V0A2 (120316675): V-type H+-transporting ATPase subunit a [K02154]
* ATP6V0C (120315736): V-type H+-transporting ATPase 16kDa proteolipid subunit [K02155]
* 120310747: cytochrome c oxidase assembly protein subunit 11 [K02258]
* 120318669: cytochrome c oxidase assembly protein subunit 17 [K02260]
* 120313760: cytochrome c oxidase subunit 4 [K02263]
* 120305531: cytochrome c oxidase subunit 5a [K02264]
* 120300086: cytochrome c oxidase subunit 6B1 isoform X1 [K02267]
* 120301509: cytochrome c oxidase subunit 6c [K02268]
* 120310068: cytochrome c oxidase subunit 7b [K02271]
* 120315364: cytochrome c oxidase subunit 7c [K02272]
* GNPDA1 (120311622): glucosamine-6-phosphate isomerase 1 [K02564; EC 3.5.99.6]
* GNPDA2 (120316199): glucosamine-6-phosphate isomerase 2 [K02564; EC 3.5.99.6]
* NDST1 (120306881): bifunctional heparan sulfate N-deacetylase/N-sulfotransferase 1 [K02576; EC 3.5.1.-, 2.8.2.8]
* NDST2 (120315520): bifunctional heparan sulfate N-deacetylase/N-sulfotransferase 2 isoform X1 [K02577; EC 3.5.1.-, 2.8.2.8]
* 120307701: bifunctional heparan sulfate N-deacetylase/N-sulfotransferase 3 isoform X1 [K02578; EC 3.5.1.-, 2.8.2.8]
* NDST4 (120309596): bifunctional heparan sulfate N-deacetylase/N-sulfotransferase 4 isoform X1 [K02579; EC 3.5.1.-, 2.8.2.8]
* SLC33A1 (120302385): MFS transporter, PAT family, solute carrier family 33 (acetyl-CoA transportor), member 1 [K03372; EC 2.3.1.-]
* ATP6V0B (120298971): V-type H+-transporting ATPase 21kDa proteolipid subunit [K03661]
* 120301293: V-type H+-transporting ATPase S1 subunit [K03662]
* ATP6AP1 (120318421): V-type H+-transporting ATPase S1 subunit [K03662]
* ST3GAL6 (120298562): type 2 lactosamine alpha-2,3-sialyltransferase isoform X1 [K03792; EC 2.4.3.6]
* NDUFS4 (120313735): NADH dehydrogenase (ubiquinone) Fe-S protein 4 [K03937]
* NDUFS5 (120301249): NADH dehydrogenase (ubiquinone) Fe-S protein 5 [K03938]
* NDUFS6 (120301745): NADH dehydrogenase (ubiquinone) Fe-S protein 6 [K03939]
* NDUFV3 (120319691): NADH dehydrogenase (ubiquinone) flavoprotein 3 [K03944]
* NDUFA2 (120300229): NADH dehydrogenase (ubiquinone) 1 alpha subcomplex subunit 2 [K03946]
* NDUFA3 (120304463): NADH dehydrogenase (ubiquinone) 1 alpha subcomplex subunit 3 [K03947]
* 120310210: NADH dehydrogenase (ubiquinone) 1 alpha subcomplex subunit 4 [K03948]
* COXFA4 (120319703): NADH dehydrogenase (ubiquinone) 1 alpha subcomplex subunit 4 [K03948]
* NDUFA5 (120301272): NADH dehydrogenase (ubiquinone) 1 alpha subcomplex subunit 5 [K03949]
* NDUFA6 (120304710): NADH dehydrogenase (ubiquinone) 1 alpha subcomplex subunit 6 [K03950]
* NDUFA7 (120299512): NADH dehydrogenase (ubiquinone) 1 alpha subcomplex subunit 7 [K03951]
* NDUFA8 (120308663): NADH dehydrogenase (ubiquinone) 1 alpha subcomplex subunit 8 [K03952]
* NDUFA9 (120317315): NADH dehydrogenase (ubiquinone) 1 alpha subcomplex subunit 9 [K03953]
* NDUFA10 (120299389): NADH dehydrogenase (ubiquinone) 1 alpha subcomplex subunit 10 [K03954]
* NDUFAB1 (120310845): NADH dehydrogenase (ubiquinone) 1 alpha/beta subcomplex 1, acyl-carrier protein [K03955]
* NDUFA11 (120305997): NADH dehydrogenase (ubiquinone) 1 alpha subcomplex subunit 11 [K03956]
* NDUFB1 (120309581): NADH dehydrogenase (ubiquinone) 1 beta subcomplex subunit 1 [K03957]
* NDUFB2 (120316370): NADH dehydrogenase (ubiquinone) 1 beta subcomplex subunit 2 [K03958]
* NDUFB3 (120312814): NADH dehydrogenase (ubiquinone) 1 beta subcomplex subunit 3 [K03959]
* NDUFB4 (120318688): NADH dehydrogenase (ubiquinone) 1 beta subcomplex subunit 4 [K03960]
* NDUFB5 (120313487): NADH dehydrogenase (ubiquinone) 1 beta subcomplex subunit 5 [K03961]
* NDUFB6 (120310317): NADH dehydrogenase (ubiquinone) 1 beta subcomplex subunit 6 [K03962]
* NDUFB7 (120310610): NADH dehydrogenase (ubiquinone) 1 beta subcomplex subunit 7 [K03963]
* NDUFB8 (120308927): NADH dehydrogenase (ubiquinone) 1 beta subcomplex subunit 8 [K03964]
* NDUFB9 (120315466): NADH dehydrogenase (ubiquinone) 1 beta subcomplex subunit 9 [K03965]
* 120313389: NADH dehydrogenase (ubiquinone) 1 beta subcomplex subunit 10 [K03966]
* NDUFB10 (120313557): NADH dehydrogenase (ubiquinone) 1 beta subcomplex subunit 10 [K03966]
* GPAA1 (120317795): GPI-anchor transamidase subunit GAA1 [K05289]
* PIGK (120314034): GPI-anchor transamidase subunit K [K05290]
* PIGS (120318181): GPI-anchor transamidase subunit S [K05291]
* PIGT (120311630): GPI-anchor transamidase subunit T [K05292]
* PIGU (120299190): GPI-anchor transamidase subunit U [K05293]
* 120306328: cytochrome c [K08738]
* B4GALNT3 (120313153): beta-1,4-N-acetylgalactosaminyltransferase 3 [K09656; EC 2.4.1.244]
* B4GALNT4 (120312477): N-acetyl-beta-glucosaminyl-glycoprotein 4-beta-N-acetylgalactosaminyltransferase 1 isoform X1 [K09657; EC 2.4.1.244]
* CHST8 (120312657): carbohydrate sulfotransferase 8 isoform X1 [K09672; EC 2.8.2.-]
* CHST9 (120301409): carbohydrate sulfotransferase 9 isoform X1 [K09673; EC 2.8.2.-]
* 120307179: carbohydrate sulfotransferase 9-like [K09673; EC 2.8.2.-]
* CHST10 (120313664): carbohydrate sulfotransferase 10 [K09674; EC 2.8.2.-]
* B3GAT2 (120309450): galactosylgalactosylxylosylprotein 3-beta-glucuronosyltransferase 2 isoform X1 [K10157; EC 2.4.1.135]
* 120312436: acyl-CoA (8-3)-desaturase-like isoform X1 [K10224; EC 1.14.19.44]
* 120312437: acyl-CoA (8-3)-desaturase-like [K10224; EC 1.14.19.44]
* 120312438: acyl-CoA (8-3)-desaturase-like isoform X1 [K10224; EC 1.14.19.44]
* 120312441: acyl-CoA (8-3)-desaturase-like isoform X1 [K10224; EC 1.14.19.44]
* 120312442: acyl-CoA (8-3)-desaturase-like isoform X1 [K10224; EC 1.14.19.44]
* 120312443: acyl-CoA (8-3)-desaturase-like [K10224; EC 1.14.19.44]
* 120312444: acyl-CoA (8-3)-desaturase-like [K10224; EC 1.14.19.44]
* 120312445: acyl-CoA (8-3)-desaturase-like [K10224; EC 1.14.19.44]
* 120312447: acyl-CoA (8-3)-desaturase-like [K10224; EC 1.14.19.44]
* 120312448: acyl-CoA (8-3)-desaturase-like [K10224; EC 1.14.19.44]
* 120312449: acyl-CoA (8-3)-desaturase-like [K10224; EC 1.14.19.44]
* NDUFA12 (120314762): NADH dehydrogenase (ubiquinone) 1 alpha subcomplex subunit 12 [K11352]
* NDUFA13 (120303457): NADH dehydrogenase (ubiquinone) 1 alpha subcomplex subunit 13 [K11353]
* PDHX (120314116): dihydrolipoamide dehydrogenase-binding protein of pyruvate dehydrogenase complex [K13997]
* PFKFB1 (120318449): 6-phosphofructo-2-kinase\/fructose-2, 6-bisphosphatase 1 isoform X1 [K19028; EC 2.7.1.105, 3.1.3.46]
* PFKFB2 (120297455): 6-phosphofructo-2-kinase\/fructose-2, 6-bisphosphatase 2 isoform X1 [K19029; EC 2.7.1.105, 3.1.3.46]
* PFKFB4 (120310130): 6-phosphofructo-2-kinase\/fructose-2, 6-bisphosphatase 4 isoform X1 [K19030; EC 2.7.1.105, 3.1.3.46]
* FAHD2A (120299381): fumarylacetoacetate hydrolase domain-containing protein 2A [K29029; EC 5.3.2.2]

[Modules complete in this genome]
* Steroid hormone biosynthesis, cholesterol => pregnenolone => progesterone (M00107)
* C21-Steroid hormone biosynthesis, progesterone => cortisol/cortisone (M00109)
* C19/C18-Steroid hormone biosynthesis, pregnenolone => androstenedione => estrone (M00110)
* Serine biosynthesis, glycerate-3P => serine (M00020)
* GABA (gamma-Aminobutyrate) shunt (M00027)
* Thyroid hormone biosynthesis, tyrosine => triiodothyronine/thyroxine (M00043)
* C10-C20 isoprenoid biosynthesis, non-plant eukaryotes (M00367)
* Urea cycle (M00029)
* Methionine degradation (M00035)
* Ubiquinone biosynthesis, eukaryotes, 4-hydroxybenzoate + polyprenyl-PP => ubiquinone (M00128)
* Pyrimidine degradation, uracil => beta-alanine, thymine => 3-aminoisobutanoate (M00046)
* Adenine ribonucleotide biosynthesis, IMP => ADP,ATP (M00049)
* Guanine ribonucleotide biosynthesis, IMP => GDP,GTP (M00050)
* Pyrimidine ribonucleotide biosynthesis, UMP => UDP/UTP,CDP/CTP (M00052)
* Inositol phosphate metabolism, PI=> PIP2 => Ins(1,4,5)P3 => Ins(1,3,4,5)P4 (M00130)
* Inositol phosphate metabolism, Ins(1,3,4,5)P4 => Ins(1,3,4)P3 => myo-inositol (M00131)
* Inositol phosphate metabolism, Ins(1,3,4)P3 => phytate (M00132)
* Polyamine biosynthesis, arginine => ornithine => putrescine (M00134)
* Lysine degradation, lysine => saccharopine => acetoacetyl-CoA (M00032)
* Deoxyribonucleotide biosynthesis, ADP/GDP/CDP/UDP => dATP/dGTP/dCTP/dUTP (M00053)
* Methionine salvage pathway (M00034)
* Leucine degradation, leucine => acetoacetate + acetyl-CoA (M00036)
* beta-Oxidation, acyl-CoA synthesis (M00086)
* GABA biosynthesis, eukaryotes, putrescine => GABA (M00135)
* Lactosylceramide biosynthesis (M00066)
* C1-unit interconversion, eukaryotes (M00141)
* N-glycan precursor biosynthesis (M00055)
* Glycosaminoglycan biosynthesis, linkage tetrasaccharide (M00057)
* Glycosaminoglycan biosynthesis, chondroitin sulfate backbone (M00058)
* Glycosaminoglycan biosynthesis, heparan sulfate backbone (M00059)
* Cysteine biosynthesis, homocysteine + serine => cysteine (M00338)
* Melatonin biosynthesis, animals, tryptophan => serotonin => melatonin (M00037)
* Tryptophan metabolism, tryptophan => kynurenine => 2-aminomuconate (M00038)
* Catecholamine biosynthesis, tyrosine => dopamine => noradrenaline => adrenaline (M00042)
* Tyrosine degradation, tyrosine => homogentisate (M00044)
* Histidine degradation, histidine => N-formiminoglutamate => glutamate (M00045)
* Creatine pathway (M00047)
* NADH dehydrogenase (ubiquinone) Fe-S protein/flavoprotein complex, mitochondria (M00143)
* Succinate dehydrogenase (ubiquinone) (M00148)
* Citrate cycle, first carbon oxidation, oxaloacetate => 2-oxoglutarate (M00010)
* Citrate cycle, second carbon oxidation, 2-oxoglutarate => oxaloacetate (M00011)
* Glycolysis, core module involving three-carbon compounds (M00002)
* Gluconeogenesis, oxaloacetate => fructose-6P (M00003)
* Pentose phosphate pathway (Pentose phosphate cycle) (M00004)
* PRPP biosynthesis, ribose-5P => PRPP (M00005)
* Pentose phosphate pathway, oxidative phase, glucose-6P => ribulose-5P (M00006)
* Glycolysis (Embden-Meyerhof pathway), glucose => pyruvate (M00001)
* Glutathione biosynthesis, glutamate => glutathione (M00118)
* Fatty acid elongation in endoplasmic reticulum (M00415)
* Pentose phosphate pathway, non-oxidative phase, fructose-6P => ribose-5P (M00007)
* Citrate cycle (TCA cycle, Krebs cycle) (M00009)
* Cholecalciferol biosynthesis (M00103)
* Glucuronate pathway (uronate pathway) (M00014)
* Proline biosynthesis, glutamate => proline (M00015)
* Coenzyme A biosynthesis, pantothenate => CoA (M00120)
* C5 isoprenoid biosynthesis, mevalonate pathway (M00095)
* Acylglycerol degradation (M00098)
* Sphingosine biosynthesis (M00099)
* Sphingosine degradation (M00100)
* Cholesterol biosynthesis, FPP => cholesterol (M00101)
* Propanoyl-CoA metabolism, propanoyl-CoA => succinyl-CoA (M00741)
* UDP-Glc biosynthesis, Glc => UDP-Glc (M00549)
* Betaine biosynthesis, choline => betaine (M00555)
* Glycine cleavage system (M00621)
* Galactose degradation, Leloir pathway, galactose => alpha-D-glucose-1P (M00632)
* UDP-Gal biosynthesis, Gal => UDP-Gal (M00554)
* Sulfoglycolipids biosynthesis, ceramide/1-alkyl-2-acylglycerol => sulfatide/seminolipid (M00067)
* Glycosphingolipid biosynthesis, ganglio series, LacCer => GT3 (M00069)
* Glycosphingolipid biosynthesis, lacto-series, LacCer => Lc4Cer (M00070)
* Glycosphingolipid biosynthesis, neolacto-series, LacCer => nLc4Cer (M00071)
* N-glycosylation by oligosaccharyltransferase (M00072)
* N-glycan precursor trimming (M00073)
* N-glycan biosynthesis, complex type (M00075)
* Dermatan sulfate degradation (M00076)
* Chondroitin sulfate degradation (M00077)
* V-type ATPase, eukaryotes (M00160)
* Heparan sulfate degradation (M00078)
* Keratan sulfate degradation (M00079)
* Fatty acid biosynthesis, initiation (M00082)
* Fatty acid biosynthesis, elongation (M00083)
* Pyruvate oxidation, pyruvate => acetyl-CoA (M00307)
* Fatty acid elongation in mitochondria (M00085)
* beta-Oxidation (M00087)
* Triacylglycerol biosynthesis (M00089)
* Phosphatidylcholine (PC) biosynthesis, choline => PC (M00090)
* Phosphatidylcholine (PC) biosynthesis, PE => PC (M00091)
* Phosphatidylethanolamine (PE) biosynthesis, ethanolamine => PE (M00092)
* Ceramide biosynthesis (M00094)
* beta-Oxidation, peroxisome, VLCFA (M00861)
* Heme biosynthesis, animals and fungi, glycine => heme (M00868)
* Tetrahydrobiopterin biosynthesis, GTP => BH4 (M00842)
* Arginine biosynthesis, ornithine => arginine (M00844)
* Glycogen degradation, glycogen => glucose-6P (M00855)
* Glycogen biosynthesis, glucose-1P => glycogen/starch (M00854)
* Lipoic acid biosynthesis, eukaryotes, octanoyl-ACP => dihydrolipoyl-H (M00882)
* Lipoic acid biosynthesis, animals and bacteria, octanoyl-ACP => dihydrolipoyl-H => dihydrolipoyl-E2 (M00883)
* Molybdenum cofactor biosynthesis, GTP => molybdenum cofactor (M00880)
* UDP-GlcNAc biosynthesis, eukaryotes, Fru-6P => UDP-GlcNAc (M00892)
* O-glycan biosynthesis, mannose type (core M3) (M00872)
* beta-Oxidation, peroxisome, tri/dihydroxycholestanoyl-CoA => choloyl/chenodeoxycholoyl-CoA (M00862)
* Pyrimidine deoxyribonucleotide biosynthesis, UDP => dTTP (M00938)
* Proline degradation, proline => glutamate (M00970)
* Proline metabolism (M00972)
* Guanine ribonucleotide degradation, GMP => Urate (M00959)
* CMP-Neu5Ac/Neu5Gc biosynthesis, animals, UDP-GlcNAc => CMP-Neu5Ac => CMP-Neu5Gc (M00955)
* Betaine metabolism, animals, betaine => glycine (M00974)
* Adenine ribonucleotide degradation, AMP => Urate (M00958)
* NAD biosynthesis, tryptophan => quinolinate => NAD (M00912)
* GDP-L-Fuc biosynthesis, GDP-Man => GDP-L-Fuc (M01016)
* C19-Steroid hormone biosynthesis (androgen backdoor pathway), pregnenolone => androsterone => dihydrotestosterone (M00977)
* GPI-anchor remodeling (M00983)
* UDP-GlcNAc biosynthesis, GlcNAc => UDP-GlcNAc (M01003)
* GDP-Man biosynthesis, Man => GDP-Man (M01015)
* GDP-L-Fuc biosynthesis, L-Fuc => GDP-L-Fuc (M01001)
* GDP-Man biosynthesis, Fru-6P => GDP-Man (M01000)
* C19-Steroid hormone biosynthesis, pregnenolone => testosterone => dihydrotestosterone (M00976)

[Related pathways]
* Glycolysis / Gluconeogenesis; Citrate cycle (TCA cycle); Pentose phosphate pathway; Pentose and glucuronate interconversions; Fructose and mannose metabolism; Galactose metabolism; Ascorbate and aldarate metabolism; Fatty acid biosynthesis; Fatty acid elongation; Fatty acid degradation; Steroid biosynthesis; Primary bile acid biosynthesis; Ubiquinone and other terpenoid-quinone biosynthesis; Steroid hormone biosynthesis; Oxidative phosphorylation; Arginine biosynthesis; Purine metabolism; Caffeine metabolism; Pyrimidine metabolism; Alanine, aspartate and glutamate metabolism; Glycine, serine and threonine metabolism; Cysteine and methionine metabolism; Valine, leucine and isoleucine degradation; Valine, leucine and isoleucine biosynthesis; Lysine degradation; Arginine and proline metabolism; Histidine metabolism; Tyrosine metabolism; Phenylalanine metabolism; Tryptophan metabolism; Phenylalanine, tyrosine and tryptophan biosynthesis; beta-Alanine metabolism; Taurine and hypotaurine metabolism; Phosphonate and phosphinate metabolism; Selenocompound metabolism; D-Amino acid metabolism; Glutathione metabolism; Starch and sucrose metabolism; N-Glycan biosynthesis; Other glycan degradation; Mucin type O-glycan biosynthesis; Various types of N-glycan biosynthesis; Other types of O-glycan biosynthesis; Mannose type O-glycan biosynthesis; Amino sugar and nucleotide sugar metabolism; Neomycin, kanamycin and gentamicin biosynthesis; Glycosaminoglycan degradation; Glycosaminoglycan biosynthesis - chondroitin sulfate / dermatan sulfate; Glycosaminoglycan biosynthesis - keratan sulfate; Glycosaminoglycan biosynthesis - heparan sulfate / heparin; Glycerolipid metabolism; Inositol phosphate metabolism; Glycosylphosphatidylinositol (GPI)-anchor biosynthesis; Glycerophospholipid metabolism; Ether lipid metabolism; Arachidonic acid metabolism; Linoleic acid metabolism; alpha-Linolenic acid metabolism; Sphingolipid metabolism; Glycosphingolipid biosynthesis - lacto and neolacto series; Glycosphingolipid biosynthesis - globo and isoglobo series; Glycosphingolipid biosynthesis - ganglio series; Pyruvate metabolism; Glyoxylate and dicarboxylate metabolism; Propanoate metabolism; Butanoate metabolism; One carbon pool by folate; Thiamine metabolism; Riboflavin metabolism; Vitamin B6 metabolism; Nicotinate and nicotinamide metabolism; Pantothenate and CoA biosynthesis; Biotin metabolism; Lipoic acid metabolism; Folate biosynthesis; Retinol metabolism; Porphyrin metabolism; Terpenoid backbone biosynthesis; Nitrogen metabolism; Sulfur metabolism; Metabolism of xenobiotics by cytochrome P450; Drug metabolism - cytochrome P450; Drug metabolism - other enzymes; Biosynthesis of unsaturated fatty acids
